Path2Models BMID000000142538: Nitrotoluene degradation
Organism: Oligotropha carboxidovorans (strain OM4)
1 reaction and 4 genes.
The model assigns no subsystems; reactions are grouped by the KEGG pathway of their KEGG reaction, so a group may be only a fragment of its pathway. Arrows are two-way because the pipeline did not curate directions.

1. R08034 (MNXR17778_i), EC 1.12.7.2, 1.12.99.6, 1.2.7.1, 1.2.7.4, 1.2.99.2, 2.1.1.245
   2,4-Diamino-6-nitrotoluene <=> 2,4-Diamino-6-hydroxylaminotoluene  (intracellular)
   Genes: OCA4_pHCG3B00290 or OCA4_pHCG3B00300 or OCA4_pHCG3B00630 or OCA4_pHCG3B00640

Genes: OCA4_pHCG3B00290, OCA4_pHCG3B00300, OCA4_pHCG3B00630, OCA4_pHCG3B00640